Biosynthesis of cofactors - Treponema paraluiscuniculi L2
KEGG pathway tpaa01240
Organism: Treponema paraluiscuniculi L2 (Prokaryotes > Bacteria > Spirochaetota > Treponema)
Derived from the reference map by orthology, which does not show that the pathway is active here.
Only part of this genome's gene assignments is listed here.
Class: Pathway map

Pyrimidine ribonucleotide biosynthesis, UMP => UDP/UTP,CDP/CTP (module M00052, complete in this genome)
1) UMP <=> UDP. ATP + UMP <=> ADP + UDP (R00158, EC 2.7.4.22). Catalysed by uridylate kinase: pyrH (TPLL2_0099).
2) UDP <=> UTP. ATP + UDP <=> ADP + UTP (R00156, EC 2.7.4.6). Catalysed by nucleoside-diphosphate kinase: ndk (TPLL2_1010).
3) UTP => CTP. ATP + UTP + Ammonia <=> ADP + Orthophosphate + CTP (R00571, EC 6.3.4.2). Catalysed by CTP synthase: pyrG (TPLL2_0305). Alternatively: ATP + UTP + L-Glutamine + H2O <=> ADP + Orthophosphate + CTP + L-Glutamate (R00573, EC 6.3.4.2). Catalysed by CTP synthase: pyrG.
4) CTP <=> CDP. ATP + CDP <=> ADP + CTP (R00570, EC 2.7.4.6). Catalysed by nucleoside-diphosphate kinase: ndk.

C1-unit interconversion, prokaryotes (module M00140, partly present)
1) Tetrahydrofolate => 5,10-Methylenetetrahydrofolate. 5,10-Methylenetetrahydrofolate + Glycine + H2O <=> Tetrahydrofolate + L-Serine (R00945, EC 2.1.2.1). Catalysed by glycine hydroxymethyltransferase: glyA (TPLL2_0329).
2) 5,10-Methylenetetrahydrofolate <=> 5,10-Methenyltetrahydrofolate. 5,10-Methylenetetrahydrofolate + NADP+ <=> 5,10-Methenyltetrahydrofolate + NADPH (R01220, EC 1.5.1.5). Catalysed by methylenetetrahydrofolate dehydrogenase (NADP+) / methenyltetrahydrofolate cyclohydrolase: folD (TPLL2_0732).
3) 5,10-Methenyltetrahydrofolate <=> 10-Formyltetrahydrofolate. 5,10-Methenyltetrahydrofolate + H2O <=> 10-Formyltetrahydrofolate + H+ (R01655, EC 3.5.4.9). Catalysed by methylenetetrahydrofolate dehydrogenase (NADP+) / methenyltetrahydrofolate cyclohydrolase: folD.
4) 10-Formyltetrahydrofolate => Tetrahydrofolate. Reaction R00943.

Coenzyme A biosynthesis, pantothenate => CoA (module M00120, partly present)
1) Pantothenate => D-4'-Phosphopantothenate. ATP + Pantothenate <=> ADP + D-4'-Phosphopantothenate (R03018, EC 2.7.1.33). Catalysed by type III pantothenate kinase: TPLL2_0431.
2) D-4'-Phosphopantothenate => (R)-4'-Phosphopantothenoyl-L-cysteine. Reaction R04230 or R04231.
3) (R)-4'-Phosphopantothenoyl-L-cysteine => Pantetheine 4'-phosphate. Reaction R03269.
4) Pantetheine 4'-phosphate => Dephospho-CoA. ATP + Pantetheine 4'-phosphate <=> Diphosphate + Dephospho-CoA (R03035, EC 2.7.7.3). Catalysed by pantetheine-phosphate adenylyltransferase: coaD (TPLL2_0283).
5) Dephospho-CoA => CoA. ATP + Dephospho-CoA <=> ADP + CoA (R00130, EC 2.7.1.24). Catalysed by dephospho-CoA kinase: coaE (TPLL2_0296).

Adenine ribonucleotide biosynthesis, IMP => ADP,ATP (module M00049, partly present)
1) IMP => N6-(1,2-Dicarboxyethyl)-AMP. Reaction R01135.
2) N6-(1,2-Dicarboxyethyl)-AMP => AMP. Reaction R01083.
3) AMP => ADP. ATP + AMP <=> 2 ADP (R00127, EC 2.7.4.3). Catalysed by adenylate kinase: adk (TPLL2_0595).
4) ADP => ATP. ATP + NDP <=> ADP + Nucleoside triphosphate (R00331, EC 2.7.4.6). Catalysed by nucleoside-diphosphate kinase: ndk.

Further reactions
- L-Glutamate => L-Glutamyl-tRNA(Glu). tRNA(Glu) + L-Glutamate + ATP <=> L-Glutamyl-tRNA(Glu) + Diphosphate + AMP (R05578, EC 6.1.1.17). Catalysed by glutamyl-tRNA synthetase: gltX (TPLL2_0673).
- Riboflavin => FMN. ATP + Riboflavin <=> ADP + FMN (R00549, EC 2.7.1.26). Catalysed by riboflavin kinase / FMN adenylyltransferase: ribF (TPLL2_0888).
- FMN => FAD. ATP + FMN <=> Diphosphate + FAD (R00161, EC 2.7.7.2). Catalysed by riboflavin kinase / FMN adenylyltransferase: ribF.
- Adenylyl-[sulfur-carrier protein] => Thiocarboxy-[sulfur-carrier protein]. [Enzyme]-S-sulfanylcysteine + Adenylyl-[sulfur-carrier protein] + Reduced acceptor <=> AMP + Thiocarboxy-[sulfur-carrier protein] + [Enzyme]-cysteine + Acceptor (R07461, EC 2.8.1.4). Catalysed by tRNA uracil 4-sulfurtransferase: thiI (TPLL2_0559).
- Nicotinate D-ribonucleotide => Deamino-NAD+. ATP + Nicotinate D-ribonucleotide <=> Diphosphate + Deamino-NAD+ (R03005, EC 2.7.7.18). Catalysed by nicotinate-nucleotide adenylyltransferase: nadD (TPLL2_0741).
- Deamino-NAD+ => NAD+. ATP + Deamino-NAD+ + L-Glutamine + H2O <=> AMP + Diphosphate + NAD+ + L-Glutamate (R00257, EC 6.3.5.1). Catalysed by NAD+ synthase (glutamine-hydrolysing): nadE (TPLL2_0780).
- Dihydropteroate => Dihydrofolate. ATP + Dihydropteroate + L-Glutamate <=> ADP + Orthophosphate + Dihydrofolate (R02237, EC 6.3.2.12, 6.3.2.17). Catalysed by dihydrofolate synthase / folylpolyglutamate synthase: folC (TPLL2_0340).
- Thiamine => Thiamin diphosphate. ATP + Thiamine <=> AMP + Thiamin diphosphate (R00619, EC 2.7.6.2). Catalysed by thiamine pyrophosphokinase: TPLL2_0518.
- NAD+ => NADP+. ATP + NAD+ <=> ADP + NADP+ (R00104, EC 2.7.1.23). Catalysed by NAD+ kinase: ppnK (TPLL2_0441).
- Tetrahydrofolate <=> THF-L-glutamate. ATP + Tetrahydrofolate + L-Glutamate <=> ADP + Orthophosphate + THF-L-glutamate (R00942, EC 6.3.2.17). Catalysed by dihydrofolate synthase / folylpolyglutamate synthase: folC.
- Pyridoxal <=> Pyridoxal phosphate. ATP + Pyridoxal <=> ADP + Pyridoxal phosphate (R00174, EC 2.7.1.35). Catalysed by pyridoxine kinase: thiD (TPLL2_0115).
- L-Methionine => S-Adenosyl-L-methionine. Orthophosphate + Diphosphate + S-Adenosyl-L-methionine <=> ATP + L-Methionine + H2O (R00177, EC 2.5.1.6). Catalysed by S-adenosylmethionine synthetase: metK (TPLL2_0794).
- Nicotinate => Nicotinate D-ribonucleotide. Nicotinate D-ribonucleotide + Diphosphate + ADP + Orthophosphate <=> Nicotinate + 5-Phospho-alpha-D-ribose 1-diphosphate + ATP + H2O + H+ (R01724, EC 6.3.4.21). Catalysed by nicotinate phosphoribosyltransferase: pncB (TPLL2_0628).
- Pyridoxine <=> Pyridoxine phosphate. ATP + Pyridoxine <=> ADP + Pyridoxine phosphate (R01909, EC 2.7.1.35). Catalysed by pyridoxine kinase: thiD.
- L-Cysteine => [Enzyme]-S-sulfanylcysteine. [Enzyme]-cysteine + L-Cysteine <=> [Enzyme]-S-sulfanylcysteine + L-Alanine (R07460, EC 2.8.1.7). Catalysed by cysteine desulfurase: nifS (TPLL2_0863).
- THF-polyglutamate <=> THF-polyglutamate. ATP + THF-polyglutamate(n) + L-Glutamate <=> ADP + Orthophosphate + THF-polyglutamate(n+1) (R04241, EC 6.3.2.17). Catalysed by dihydrofolate synthase / folylpolyglutamate synthase: folC.

Modules complete in this genome
- Pyrimidine ribonucleotide biosynthesis, UMP => UDP/UTP,CDP/CTP (M00052)
